One subsystem of Path2Models BMID000000141793, a genome-scale metabolic model of Lactobacillus delbrueckii subsp. bulgaricus (strain ND02): 11 reactions and 16 genes.
The model assigns no subsystems; reactions are grouped by the KEGG pathway of their KEGG reaction, so a group may be only a fragment of its pathway. Arrows are two-way because the pipeline did not curate directions.

1. ATP:L-aspartate 4-phosphotransferase, EC 2.7.2.4
   ATP + L-aspartate(1-) <-> 4-phosphonato-L-aspartic acid(2-) + ADP  (intracellular)
   Genes: LDBND_1033
   KEGG R00480

2. L-Aspartate-4-semialdehyde:NADP+ oxidoreductase (phosphorylating), EC 1.2.1.11
   H(+) + 4-phosphonato-L-aspartic acid(2-) + NADPH <-> L-aspartate 4-semialdehyde + NADP(+) + phosphate  (intracellular)
   Genes: LDBND_1291
   KEGG R02291

3. L-Homoserine:NAD+ oxidoreductase, EC 1.1.1.3
   H(+) + NADH(2-) + L-aspartate 4-semialdehyde <-> L-homoserine zwitterion + NAD(+)  (intracellular)
   Genes: LDBND_1293
   KEGG R01773

4. ATP:L-homoserine O-phosphotransferase, EC 2.7.1.39
   H(+) + O-phosphonato-L-homoserine(2-) + ADP <-> ATP + L-homoserine zwitterion  (intracellular)
   Genes: LDBND_1655
   KEGG R01771

5. L-homoserine:NADP+ oxidoreductase, EC 1.1.1.3
   H(+) + L-aspartate 4-semialdehyde + NADPH <-> L-homoserine zwitterion + NADP(+)  (intracellular)
   Genes: LDBND_1293
   KEGG R01775

6. 3-Phospho-D-glycerate:NAD+ 2-oxidoreductase, EC 1.1.1.95
   H(+) + NADH(2-) + 3-phospho-hydroxypyruvate <-> 3-phospho-D-glycerate + NAD(+)  (intracellular)
   Genes: LDBND_0927
   KEGG R01513

7. 2-Phospho-D-glycerate 2,3-phosphomutase, EC 5.4.2.1, 5.4.2.4
   3-phospho-D-glycerate <-> 2-phospho-D-glycerate  (intracellular)
   Genes: LDBND_0220 or LDBND_0691 or LDBND_0929 or LDBND_1000 or LDBND_1619 or LDBND_1622 or LDBND_1767
   KEGG R01518

8. ATP:(R)-glycerate 3-phosphotransferase, EC 2.7.1.31
   H(+) + 3-phospho-D-glycerate + ADP <-> D-glycerate + ATP  (intracellular)
   Genes: LDBND_0949
   KEGG R01514

9. 3-Phosphoserine:2-oxoglutarate aminotransferase, EC 2.6.1.52
   2-oxoglutarate + O-phospho-L-serine <-> 3-phospho-hydroxypyruvate + L-glutamate  (intracellular)
   Genes: LDBND_0928
   KEGG R04173

10. O-phospho-L-homoserine phosphate-lyase (adding water;L-threonine-forming), EC 4.2.3.1, 4.2.99.2
   O-phosphonato-L-homoserine(2-) + H2O <-> L-threonine zwitterion + phosphate  (intracellular)
   Genes: LDBND_1656
   KEGG R01466

11. Trimethylaminoacetate:L-homosysteine S-methyltransferase, EC 2.1.1.5
   homocysteine zwitterion + betaine <-> N,N-dimethylglycine zwitterion + L-methionine zwitterion  (intracellular)
   Genes: LDBND_0272
   KEGG R02821

Subsystem: Glycine, serine and threonine metabolism